A KEGG organism pathway
Organism: Arthrobacter sp. TES (Prokaryotes > Bacteria > Actinomycetota > Arthrobacter)
Projected from a reference pathway through KEGG orthologs, so not all of it need apply to this organism.
Only part of this genome's gene assignments is listed here.

[Reaction sequence 1 (genes listed for only part of it)]
1. Pyruvate <=> (S)-2-Acetolactate. (S)-2-Acetolactate + CO2 <=> 2 Pyruvate (R00226, EC 2.2.1.6). Catalysed by acetolactate synthase I/III small subunit: ilvN (IG195_15445).
2. (S)-2-Acetolactate <=> 3-Hydroxy-3-methyl-2-oxobutanoic acid (R05071, EC 1.1.1.86). Catalysed by ketol-acid reductoisomerase: ilvC (IG195_15450).
3. 3-Hydroxy-3-methyl-2-oxobutanoic acid <=> (R)-2,3-Dihydroxy-3-methylbutanoate. (R)-2,3-Dihydroxy-3-methylbutanoate + NADP+ <=> 3-Hydroxy-3-methyl-2-oxobutanoic acid + NADPH + H+ (R04440, EC 1.1.1.86). Catalysed by ketol-acid reductoisomerase: ilvC.
  Alternative to steps 2-3: (S)-2-Acetolactate => (R)-2,3-Dihydroxy-3-methylbutanoate. (R)-2,3-Dihydroxy-3-methylbutanoate + NADP+ <=> (S)-2-Acetolactate + NADPH + H+ (R04439, EC 1.1.1.86). Catalysed by ketol-acid reductoisomerase: ilvC.
4. (R)-2,3-Dihydroxy-3-methylbutanoate <=> 3-Methyl-2-oxobutanoic acid. (R)-2,3-Dihydroxy-3-methylbutanoate <=> 3-Methyl-2-oxobutanoic acid + H2O (R04441, EC 4.2.1.9). Catalysed by dihydroxy-acid dehydratase: ilvD (IG195_05260), ilvD (IG195_15435).
5. 3-Methyl-2-oxobutanoic acid <=> L-Valine. Reaction R01214.
6. New starting compound: 2-Oxobutanoate <=> (S)-2-Aceto-2-hydroxybutanoate. Pyruvate + 2-Oxobutanoate <=> (S)-2-Aceto-2-hydroxybutanoate + CO2 (R08648, EC 2.2.1.6). Catalysed by acetolactate synthase I/III small subunit: ilvN.
7. (S)-2-Aceto-2-hydroxybutanoate <=> (R)-3-Hydroxy-3-methyl-2-oxopentanoate (R05069, EC 1.1.1.86). Catalysed by ketol-acid reductoisomerase: ilvC.
8. (R)-3-Hydroxy-3-methyl-2-oxopentanoate <=> (R)-2,3-Dihydroxy-3-methylpentanoate. (R)-2,3-Dihydroxy-3-methylpentanoate + NADP+ <=> (R)-3-Hydroxy-3-methyl-2-oxopentanoate + NADPH + H+ (R05068, EC 1.1.1.86). Catalysed by ketol-acid reductoisomerase: ilvC.
9. (R)-2,3-Dihydroxy-3-methylpentanoate <=> (S)-3-Methyl-2-oxopentanoic acid. (R)-2,3-Dihydroxy-3-methylpentanoate <=> (S)-3-Methyl-2-oxopentanoic acid + H2O (R05070, EC 4.2.1.9). Catalysed by dihydroxy-acid dehydratase: ilvD.
10. (S)-3-Methyl-2-oxopentanoic acid <=> L-Isoleucine. Reaction R02199.

[Reaction sequence 2 (genes listed for only part of it)]
1. 5-Phospho-alpha-D-ribose 1-diphosphate <=> 1-(5-Phospho-D-ribosyl)-ATP. Reaction R01071.
2. 1-(5-Phospho-D-ribosyl)-ATP <=> Phosphoribosyl-AMP. Reaction R04035.
3. Phosphoribosyl-AMP <=> 5-(5-Phospho-D-ribosylaminoformimino)-1-(5-phosphoribosyl)-imidazole-4-carboxamide. Phosphoribosyl-AMP + H2O <=> 5-(5-Phospho-D-ribosylaminoformimino)-1-(5-phosphoribosyl)-imidazole-4-carboxamide (R04037, EC 3.5.4.19). Catalysed by phosphoribosyl-AMP cyclohydrolase: hisI (IG195_18940).
4. 5-(5-Phospho-D-ribosylaminoformimino)-1-(5-phosphoribosyl)-imidazole-4-carboxamide <=> N-(5'-Phospho-D-1'-ribulosylformimino)-5-amino-1-(5''-phospho-D-ribosyl)-4-imidazolecarboxamide. Reaction R04640.
5. N-(5'-Phospho-D-1'-ribulosylformimino)-5-amino-1-(5''-phospho-D-ribosyl)-4-imidazolecarboxamide <=> D-erythro-1-(Imidazol-4-yl)glycerol 3-phosphate. N-(5'-Phospho-D-1'-ribulosylformimino)-5-amino-1-(5''-phospho-D-ribosyl)-4-imidazolecarboxamide + L-Glutamine <=> D-erythro-1-(Imidazol-4-yl)glycerol 3-phosphate + 1-(5'-Phosphoribosyl)-5-amino-4-imidazolecarboxamide + L-Glutamate (R04558, EC 4.3.2.10). Catalysed by imidazole glycerol-phosphate synthase subunit HisF: hisF (IG195_18950); imidazole glycerol-phosphate synthase subunit HisH: hisH (IG195_00855).
6. D-erythro-1-(Imidazol-4-yl)glycerol 3-phosphate <=> 3-(Imidazol-4-yl)-2-oxopropyl phosphate. Reaction R03457.
7. 3-(Imidazol-4-yl)-2-oxopropyl phosphate <=> L-Histidinol phosphate. Reaction R03243.
8. L-Histidinol phosphate <=> L-Histidinol. L-Histidinol phosphate + H2O <=> L-Histidinol + Orthophosphate (R03013, EC 3.1.3.15). Catalysed by histidinol-phosphatase: hisN (IG195_14820).
9. L-Histidinol <=> L-Histidinal. L-Histidinol + NAD+ <=> L-Histidinal + NADH + H+ (R03012, EC 1.1.1.23). Catalysed by histidinol dehydrogenase: hisD (IG195_00215).
10. L-Histidinal <=> L-Histidine. L-Histidinal + H2O + NAD+ <=> L-Histidine + NADH + H+ (R01163, EC 1.1.1.23). Catalysed by histidinol dehydrogenase: hisD.

[Reaction sequence 3 (genes listed for only part of it)]
1. 3-Methyl-2-oxobutanoic acid + Acetyl-CoA <=> alpha-Isopropylmalate. alpha-Isopropylmalate + CoA <=> Acetyl-CoA + 3-Methyl-2-oxobutanoic acid + H2O (R01213, EC 2.3.3.13). Catalysed by 2-isopropylmalate synthase: leuA (IG195_16970).
2. alpha-Isopropylmalate <=> (2R,3S)-3-Isopropylmalate. alpha-Isopropylmalate <=> 2-Isopropylmaleate + H2O (R03968, EC 4.2.1.33). Catalysed by 3-isopropylmalate/(R)-2-methylmalate dehydratase large subunit: leuC (IG195_15555); 3-isopropylmalate/(R)-2-methylmalate dehydratase small subunit: leuD (IG195_15560). Then: (2R,3S)-3-Isopropylmalate <=> 2-Isopropylmaleate + H2O (R04001, EC 4.2.1.33). Catalysed by 3-isopropylmalate/(R)-2-methylmalate dehydratase large subunit: leuC; 3-isopropylmalate/(R)-2-methylmalate dehydratase small subunit: leuD.
3. (2R,3S)-3-Isopropylmalate => 4-Methyl-2-oxopentanoate. Reaction R04426 then R01652.

[Reaction sequence 4 (genes listed for only part of it)]
1. D-Glucose 1-phosphate <=> dTDP-glucose. dTTP + D-Glucose 1-phosphate <=> Diphosphate + dTDP-glucose (R02328, EC 2.7.7.24). Catalysed by glucose-1-phosphate thymidylyltransferase: rfbA (IG195_17335).
2. dTDP-glucose <=> dTDP-4-oxo-6-deoxy-D-glucose. dTDP-glucose <=> dTDP-4-oxo-6-deoxy-D-glucose + H2O (R06513, EC 4.2.1.46). Catalysed by dTDP-glucose 4,6-dehydratase: rfbB (IG195_17340).
3. dTDP-4-oxo-6-deoxy-D-glucose <=> dTDP-4-dehydro-beta-L-rhamnose. Reaction R06514.
4. dTDP-4-dehydro-beta-L-rhamnose <=> dTDP-L-rhamnose. Reaction R02777.

[Reaction sequence 5 (genes listed for only part of it)]
1. Acetyl-CoA + Oxaloacetate <=> Citrate. Citrate + CoA <=> Acetyl-CoA + H2O + Oxaloacetate (R00351, EC 2.3.3.1). Catalysed by citrate synthase: IG195_14080.
2. Citrate <=> cis-Aconitate. Citrate <=> cis-Aconitate + H2O (R01325, EC 4.2.1.3). Catalysed by aconitate hydratase A / 2-methylisocitrate dehydratase: acnA (IG195_19170).
3. cis-Aconitate <=> Isocitrate. Isocitrate <=> cis-Aconitate + H2O (R01900, EC 4.2.1.3). Catalysed by aconitate hydratase A / 2-methylisocitrate dehydratase: acnA.
4. Isocitrate <=> Glyoxylate. Isocitrate <=> Succinate + Glyoxylate (R00479, EC 4.1.3.1). Catalysed by isocitrate/methylisocitrate lyase: aceA (IG195_04820).
5. Acetyl-CoA + Glyoxylate <=> (S)-Malate. (S)-Malate + CoA <=> Acetyl-CoA + H2O + Glyoxylate (R00472, EC 2.3.3.9). Catalysed by malate synthase: IG195_04825.
6. (S)-Malate <=> Oxaloacetate. Reaction R00342.

[Reaction sequence 6 (genes listed for only part of it)]
1. L-Glutamate <=> L-Glutamyl-tRNA(Glu). tRNA(Glu) + L-Glutamate + ATP <=> L-Glutamyl-tRNA(Glu) + Diphosphate + AMP (R05578, EC 6.1.1.17). Catalysed by glutamyl-tRNA synthetase: gluQRS (IG195_09730), IG195_15515.
2. L-Glutamyl-tRNA(Glu) <=> (S)-4-Amino-5-oxopentanoate. Reaction R04109.
3. (S)-4-Amino-5-oxopentanoate <=> 5-Aminolevulinate. Reaction R02272.
4. 5-Aminolevulinate <=> Porphobilinogen. 2 5-Aminolevulinate <=> Porphobilinogen + 2 H2O (R00036, EC 4.2.1.24). Catalysed by porphobilinogen synthase: hemB (IG195_14305).
5. Porphobilinogen <=> Hydroxymethylbilane. 4 Porphobilinogen + H2O <=> Hydroxymethylbilane + 4 Ammonia (R00084, EC 2.5.1.61). Catalysed by hydroxymethylbilane synthase: hemC (IG195_14295).
6. Hydroxymethylbilane <=> Uroporphyrinogen III. Reaction R03165.
7. Uroporphyrinogen III <=> Coproporphyrinogen III. Uroporphyrinogen III <=> Coproporphyrinogen III + 4 CO2 (R03197, EC 4.1.1.37). Catalysed by uroporphyrinogen decarboxylase: hemE (IG195_14275).
8. Coproporphyrinogen III <=> Protoporphyrinogen IX. Reaction R03220 or R06895.
9. Protoporphyrinogen IX <=> Protoporphyrin. Protoporphyrinogen IX + 3 Oxygen <=> Protoporphyrin + 3 Hydrogen peroxide (R03222, EC 1.3.3.4). Catalysed by protoporphyrinogen/coproporphyrinogen III oxidase: hemG (IG195_14280).
10. Protoporphyrin <=> Heme. Reaction R00310.

[Reaction sequence 7 (genes listed for only part of it)]
1. L-Glutamyl-tRNA(Glu) <=> (S)-4-Amino-5-oxopentanoate. Reaction R04109.
2. (S)-4-Amino-5-oxopentanoate <=> 5-Aminolevulinate. Reaction R02272.
3. 5-Aminolevulinate <=> Porphobilinogen. Reaction R00036 (hemB), as in step 4 of reaction sequence 6.
4. Porphobilinogen <=> Hydroxymethylbilane. Reaction R00084 (hemC), as in step 5 of reaction sequence 6.
5. Hydroxymethylbilane <=> Uroporphyrinogen III. Reaction R03165.
6. Uroporphyrinogen III <=> Precorrin 2. 2 S-Adenosyl-L-methionine + Uroporphyrinogen III <=> 2 S-Adenosyl-L-homocysteine + Precorrin 2 (R03194, EC 2.1.1.107). Catalysed by uroporphyrin-III C-methyltransferase / precorrin-2 dehydrogenase / sirohydrochlorin ferrochelatase: cobA (IG195_12720); uroporphyrin-III C-methyltransferase: cobA (IG195_01815).
7. Precorrin 2 <=> Sirohydrochlorin. Precorrin 2 + NAD+ <=> Sirohydrochlorin + NADH + H+ (R03947, EC 1.3.1.76). Catalysed by uroporphyrin-III C-methyltransferase / precorrin-2 dehydrogenase / sirohydrochlorin ferrochelatase: cobA.
8. Sirohydrochlorin <=> Siroheme. Siroheme + 2 H+ <=> Fe2+ + Sirohydrochlorin (R02864, EC 4.99.1.4). Catalysed by uroporphyrin-III C-methyltransferase / precorrin-2 dehydrogenase / sirohydrochlorin ferrochelatase: cobA.

[Reaction sequence 8 (genes listed for only part of it)]
1. D-Glucose 1-phosphate <=> ADP-glucose. ATP + D-Glucose 1-phosphate <=> Diphosphate + ADP-glucose (R00948, EC 2.7.7.27). Catalysed by glucose-1-phosphate adenylyltransferase: glgC (IG195_17480).
2. ADP-glucose <=> Amylose. Reaction R02421.
3. Amylose <=> Starch. Reaction R02110.
4. Starch <=> Maltodextrin. Starch + n H2O <=> (n+1) Maltodextrin (R11261, EC 3.2.1.68). Catalysed by isoamylase: glgX (IG195_13580).
5. Maltodextrin <=> 1-alpha-D-[(1->4)-alpha-D-Glucosyl](n-1)-alpha-D-glucopyranoside (R01824, EC 5.4.99.15). Catalysed by (1->4)-alpha-D-glucan 1-alpha-D-glucosylmutase: treY (IG195_13585).
6. 1-alpha-D-[(1->4)-alpha-D-Glucosyl](n-1)-alpha-D-glucopyranoside <=> alpha,alpha-Trehalose. 1-alpha-D-[(1->4)-alpha-D-Glucosyl](n-1)-alpha-D-glucopyranoside + H2O <=> alpha,alpha-Trehalose + Maltodextrin (R11256, EC 3.2.1.141). Catalysed by maltooligosyltrehalose trehalohydrolase: treZ (IG195_13590).

[Reaction sequence 9 (genes listed for only part of it)]
1. Ammonia <=> L-Glutamine. ATP + L-Glutamate + Ammonia <=> ADP + Orthophosphate + L-Glutamine (R00253, EC 6.3.1.2). Catalysed by glutamine synthetase: IG195_05630.
2. L-Glutamine <=> Carbamoyl phosphate. 2 ATP + L-Glutamine + HCO3- + H2O <=> 2 ADP + Orthophosphate + L-Glutamate + Carbamoyl phosphate (R00575, EC 6.3.5.5). Catalysed by carbamoyl-phosphate synthase large subunit: carB (IG195_16785); carbamoyl-phosphate synthase small subunit: carA (IG195_16780).
3. Carbamoyl phosphate <=> L-Citrulline. Carbamoyl phosphate + L-Ornithine <=> Orthophosphate + L-Citrulline (R01398, EC 2.1.3.3). Catalysed by ornithine carbamoyltransferase: argF (IG195_00735).
4. L-Citrulline <=> N-(L-Arginino)succinate. Reaction R01954.
5. N-(L-Arginino)succinate <=> L-Arginine. N-(L-Arginino)succinate <=> Fumarate + L-Arginine (R01086, EC 4.3.2.1). Catalysed by argininosuccinate lyase: argH (IG195_00720).
6. L-Arginine <=> CO2 + Ammonia. Reaction R13308.

[Further reactions]
  Acetyl-CoA <=> Acetoacetyl-CoA. 2 Acetyl-CoA <=> CoA + Acetoacetyl-CoA (R00238, EC 2.3.1.9). Catalysed by acetyl-CoA C-acetyltransferase: IG195_02275.
  Isopentenyl diphosphate <=> Dimethylallyl diphosphate (R01123, EC 5.3.3.2). Catalysed by isopentenyl-diphosphate Delta-isomerase: idi (IG195_06360).
  Isochorismate <=> 2-Succinyl-5-enolpyruvyl-6-hydroxy-3-cyclohexene-1-carboxylate. Isochorismate + 2-Oxoglutarate <=> 2-Succinyl-5-enolpyruvyl-6-hydroxy-3-cyclohexene-1-carboxylate + CO2 (R08165, EC 2.2.1.9). Catalysed by 2-succinyl-5-enolpyruvyl-6-hydroxy-3-cyclohexene-1-carboxylate synthase: menD (IG195_12590).
  Glycine <=> L-Serine. 5,10-Methylenetetrahydrofolate + Glycine + H2O <=> Tetrahydrofolate + L-Serine (R00945, EC 2.1.2.1). Catalysed by glycine hydroxymethyltransferase: IG195_08925.
  Glycine <=> Ammonia. Glycine + Tetrahydrofolate + NAD+ <=> 5,10-Methylenetetrahydrofolate + Ammonia + CO2 + NADH + H+ (R01221, EC 1.4.1.27). Catalysed by glycine cleavage system P protein (glycine dehydrogenase): gcvP (IG195_03640), gcvP (IG195_08910); dihydrolipoyl dehydrogenase: lpdA (IG195_00110); glycine cleavage system T protein (aminomethyltransferase): gcvT (IG195_03635), gcvT (IG195_08915); glycine cleavage system H protein: gcvH (IG195_00435), gcvH (IG195_03630), gcvH (IG195_08920).
  GTP <=> 2,5-Diamino-6-(5-phospho-D-ribosylamino)pyrimidin-4(3H)-one. GTP + 4 H2O <=> Formate + 2,5-Diamino-6-(5-phospho-D-ribosylamino)pyrimidin-4(3H)-one + 2 Orthophosphate (R00425, EC 3.5.4.25). Catalysed by GTP cyclohydrolase II: ribA (IG195_18970).
  2,5-Diamino-6-(5-phospho-D-ribosylamino)pyrimidin-4(3H)-one <=> 5-Amino-6-(5'-phosphoribosylamino)uracil. 2,5-Diamino-6-(5-phospho-D-ribosylamino)pyrimidin-4(3H)-one + H2O <=> 5-Amino-6-(5'-phosphoribosylamino)uracil + Ammonia (R03459, EC 3.5.4.26). Catalysed by diaminohydroxyphosphoribosylaminopyrimidine deaminase / 5-amino-6-(5-phosphoribosylamino)uracil reductase: ribD (IG195_18985).
  5-Amino-6-(5'-phosphoribosylamino)uracil <=> 5-Amino-6-(5'-phospho-D-ribitylamino)uracil. 5-Amino-6-(5'-phospho-D-ribitylamino)uracil + NADP+ <=> 5-Amino-6-(5'-phosphoribosylamino)uracil + NADPH + H+ (R03458, EC 1.1.1.193). Catalysed by diaminohydroxyphosphoribosylaminopyrimidine deaminase / 5-amino-6-(5-phosphoribosylamino)uracil reductase: ribD.
  D-Ribulose 5-phosphate <=> L-3,4-Dihydroxybutan-2-one 4-phosphate. D-Ribulose 5-phosphate <=> L-3,4-Dihydroxybutan-2-one 4-phosphate + Formate (R07281, EC 4.1.99.12). Catalysed by 3,4-dihydroxy 2-butanone 4-phosphate synthase: ribB (IG195_18975).
  D-Fructose 6-phosphate <=> D-Mannose 6-phosphate. D-Mannose 6-phosphate <=> D-Fructose 6-phosphate (R00772, EC 5.3.1.8). Catalysed by mannose-6-phosphate isomerase: manA (IG195_02160).
  2-C-Methyl-D-erythritol 2,4-cyclodiphosphate <=> 1-Hydroxy-2-methyl-2-butenyl 4-diphosphate. 2-C-Methyl-D-erythritol 2,4-cyclodiphosphate + 2 Reduced ferredoxin <=> 1-Hydroxy-2-methyl-2-butenyl 4-diphosphate + H2O + 2 Oxidized ferredoxin (R08689, EC 1.17.7.1). Catalysed by (E)-4-hydroxy-3-methylbut-2-enyl-diphosphate synthase: ispG (IG195_01140).
  2-C-Methyl-D-erythritol 2,4-cyclodiphosphate <=> 1-Hydroxy-2-methyl-2-butenyl 4-diphosphate. 1-Hydroxy-2-methyl-2-butenyl 4-diphosphate + H2O + Oxidized flavodoxin <=> 2-C-Methyl-D-erythritol 2,4-cyclodiphosphate + Reduced flavodoxin (R10859, EC 1.17.7.3). Catalysed by (E)-4-hydroxy-3-methylbut-2-enyl-diphosphate synthase: ispG.
  Anthranilate <=> Anthraniloyl-CoA. ATP + Anthranilate + CoA <=> AMP + Diphosphate + Anthraniloyl-CoA (R00982, EC 6.2.1.32). Catalysed by 2-aminobenzoate-CoA ligase: IG195_18070.
  L-Aspartate <=> 4-Phospho-L-aspartate. ATP + L-Aspartate <=> ADP + 4-Phospho-L-aspartate (R00480, EC 2.7.2.4). Catalysed by aspartate kinase: IG195_05045.
  4-Phospho-L-aspartate <=> L-Aspartate 4-semialdehyde. L-Aspartate 4-semialdehyde + Orthophosphate + NADP+ <=> 4-Phospho-L-aspartate + NADPH + H+ (R02291, EC 1.2.1.11). Catalysed by aspartate-semialdehyde dehydrogenase: asd (IG195_13075).
  meso-2,6-Diaminoheptanedioate <=> L-Lysine. meso-2,6-Diaminoheptanedioate <=> L-Lysine + CO2 (R00451, EC 4.1.1.20). Catalysed by diaminopimelate decarboxylase: lysA (IG195_14980).
  3-Dehydroquinate <=> 3-Dehydroshikimate. 3-Dehydroquinate <=> 3-Dehydroshikimate + H2O (R03084, EC 4.2.1.10). Catalysed by 3-dehydroquinate dehydratase II: aroQ (IG195_11695).
  Shikimate 3-phosphate <=> 5-O-(1-Carboxyvinyl)-3-phosphoshikimate. Phosphoenolpyruvate + Shikimate 3-phosphate <=> Orthophosphate + 5-O-(1-Carboxyvinyl)-3-phosphoshikimate (R03460, EC 2.5.1.19). Catalysed by 3-phosphoshikimate 1-carboxyvinyltransferase: aroA (IG195_14830).
  5-O-(1-Carboxyvinyl)-3-phosphoshikimate <=> Chorismate. 5-O-(1-Carboxyvinyl)-3-phosphoshikimate <=> Chorismate + Orthophosphate (R01714, EC 4.2.3.5). Catalysed by chorismate synthase: aroC (IG195_16725).
  L-Serine <=> O-Acetyl-L-serine. L-Serine + Acetyl-CoA <=> O-Acetyl-L-serine + CoA (R00586, EC 2.3.1.30). Catalysed by serine O-acetyltransferase: cysE (IG195_16085).
  3-Methyl-2-oxobutanoic acid <=> 2-Dehydropantoate. 5,10-Methylenetetrahydrofolate + 3-Methyl-2-oxobutanoic acid + H2O <=> Tetrahydrofolate + 2-Dehydropantoate (R01226, EC 2.1.2.11). Catalysed by 3-methyl-2-oxobutanoate hydroxymethyltransferase: panB (IG195_00190).
  Phenylpyruvate <=> L-Phenylalanine. L-Phenylalanine + 2-Oxoglutarate <=> Phenylpyruvate + L-Glutamate (R00694, EC 2.6.1.1). Catalysed by aspartate aminotransferase: IG195_13195.
  N-Hydroxycadaverine => N1-Hydroxy-N1-succinylcadaverine. N-Hydroxycadaverine + Succinyl-CoA <=> N1-Hydroxy-N1-succinylcadaverine + CoA (R13599, EC 2.3.1.-). Catalysed by hydroxycadaverine acyltransferase: IG195_06625.
  Acetate <=> Acetyl-CoA. ATP + Acetate + CoA <=> AMP + Diphosphate + Acetyl-CoA (R00235, EC 6.2.1.1). Catalysed by acetyl-CoA synthetase: IG195_05540.
  cis-beta-D-Glucosyl-2-hydroxycinnamate <=> cis-2-Hydroxycinnamate. cis-beta-D-Glucosyl-2-hydroxycinnamate + H2O <=> cis-2-Hydroxycinnamate + D-Glucose (R04998, EC 3.2.1.21). Catalysed by beta-glucosidase: IG195_05055.
  Acetaldehyde <=> Acetate. Acetaldehyde + NADP+ + H2O <=> Acetate + NADPH + H+ (R00711, EC 1.2.1.-). Catalysed by aldehyde dehydrogenase: IG195_21255.
  L-Aspartate <=> Oxaloacetate. L-Aspartate + 2-Oxoglutarate <=> Oxaloacetate + L-Glutamate (R00355, EC 2.6.1.1). Catalysed by aspartate aminotransferase: IG195_13195.
  Phosphoenolpyruvate + Glycerone <=> Pyruvate + Glycerone phosphate (R01012, EC 2.7.1.121). Catalysed by phosphoenolpyruvate---glycerone phosphotransferase subunit DhaK: dhaK (IG195_07070), dhaK (IG195_08460).
  Pyruvate <=> Phosphoenolpyruvate. ATP + Pyruvate + H2O <=> AMP + Phosphoenolpyruvate + Orthophosphate (R00199, EC 2.7.9.2). Catalysed by pyruvate, water dikinase: ppsA (IG195_18050).
  Pyruvate <=> Phosphoenolpyruvate. ATP + Pyruvate <=> ADP + Phosphoenolpyruvate (R00200, EC 2.7.1.40). Catalysed by pyruvate kinase: pyk (IG195_18890).
  Pyruvate <=> Acetyl-CoA. Pyruvate + CoA + NAD+ <=> Acetyl-CoA + CO2 + NADH + H+ (R00209, EC 1.2.1.104). Catalysed by pyruvate dehydrogenase E1 component subunit alpha: pdhA (IG195_18550); pyruvate dehydrogenase E1 component: IG195_18300; dihydrolipoyl dehydrogenase: lpdA; pyruvate dehydrogenase E2 component (dihydrolipoyllysine-residue acetyltransferase): sucB (IG195_00115).
  Dopamine <=> 3,4-Dihydroxyphenylacetaldehyde. Dopamine + H2O + Oxygen <=> 3,4-Dihydroxyphenylacetaldehyde + Ammonia + Hydrogen peroxide (R04300, EC 1.4.3.21). Catalysed by primary-amine oxidase: IG195_21260.
  L-Tyrosine <=> 3-(4-Hydroxyphenyl)pyruvate. L-Tyrosine + 2-Oxoglutarate <=> 3-(4-Hydroxyphenyl)pyruvate + L-Glutamate (R00734, EC 2.6.1.1). Catalysed by aspartate aminotransferase: IG195_13195.
  Dimethylallyl diphosphate <=> tRNA containing 6-isopentenyladenosine. Dimethylallyl diphosphate + tRNA adenine <=> Diphosphate + tRNA containing 6-isopentenyladenosine (R01122, EC 2.5.1.75). Catalysed by tRNA dimethylallyltransferase: miaA (IG195_00900).
  L-Valine <=> 3-Methyl-2-oxobutanoic acid. L-Valine + Pyruvate <=> 3-Methyl-2-oxobutanoic acid + L-Alanine (R01215, EC 2.6.1.66). Catalysed by alanine-synthesizing transaminase: IG195_10565, IG195_13920.
  2-Oxoglutarate <=> Succinyl-CoA. 2-Oxoglutarate + CoA + NAD+ <=> Succinyl-CoA + CO2 + NADH + H+ (R08549, EC 1.2.1.105). Catalysed by dihydrolipoyl dehydrogenase: lpdA.
  L-Glutamate <=> 2-Oxoglutarate. 2 L-Glutamate + NADP+ <=> L-Glutamine + 2-Oxoglutarate + NADPH + H+ (R00114, EC 1.4.1.13). Catalysed by glutamate synthase (NADPH) large chain: gltB (IG195_18900).
  L-Glutamate <=> N-Acetyl-L-glutamate. Acetyl-CoA + L-Glutamate <=> CoA + N-Acetyl-L-glutamate (R00259, EC 2.3.1.1). Catalysed by N-acetylglutamate synthase: IG195_16675.
  N-Acetyl-L-glutamate <=> N-Acetyl-L-glutamate 5-phosphate. ATP + N-Acetyl-L-glutamate <=> ADP + N-Acetyl-L-glutamate 5-phosphate (R02649, EC 2.7.2.8). Catalysed by acetylglutamate kinase: argB (IG195_00745).
  Uroporphyrinogen I <=> Coproporphyrinogen I. Uroporphyrinogen I <=> Coproporphyrinogen I + 4 CO2 (R04972, EC 4.1.1.37). Catalysed by uroporphyrinogen decarboxylase: hemE.
  Coproporphyrinogen III <=> Coproporphyrin III. Coproporphyrinogen III + 3 Oxygen <=> Coproporphyrin III + 3 Hydrogen peroxide (R04178, EC 1.3.3.15). Catalysed by protoporphyrinogen/coproporphyrinogen III oxidase: hemG.
  Heme <=> Heme O. Heme + H2O + trans,trans-Farnesyl diphosphate <=> Heme O + Diphosphate (R07411, EC 2.5.1.141). Catalysed by heme o synthase: IG195_17660.
  3-Phospho-D-glycerate <=> 3-Phosphonooxypyruvate. 3-Phospho-D-glycerate + NAD+ <=> 3-Phosphonooxypyruvate + NADH + H+ (R01513, EC 1.1.1.95). Catalysed by D-3-phosphoglycerate dehydrogenase / 2-oxoglutarate reductase: IG195_18410.
  L-Serine <=> Pyruvate. L-Serine <=> Pyruvate + Ammonia (R00220, EC 4.3.1.19). Catalysed by threonine dehydratase: IG195_02250.
  L-Serine <=> O-Phospho-L-serine. O-Phospho-L-serine + H2O <=> L-Serine + Orthophosphate (R00582, EC 3.1.3.3). Catalysed by phosphoserine phosphatase: serB (IG195_17535).
  L-Homocysteine <=> L-Methionine. 5-Methyltetrahydrofolate + L-Homocysteine <=> Tetrahydrofolate + L-Methionine (R00946, EC 2.1.1.13). Catalysed by 5-methyltetrahydrofolate--homocysteine methyltransferase: metH (IG195_08630).
  2-(2'-Methylthio)ethylmalic acid <=> 3-(2'-Methylthio)ethylmalic acid (R08620, EC 4.2.1.170). Catalysed by 3-isopropylmalate/(R)-2-methylmalate dehydratase large subunit: leuC.
  L-Homocysteine <=> L-Methionine. S-Methyl-L-methionine + L-Homocysteine <=> 2 L-Methionine (R11063, EC 2.1.1.10). Catalysed by homocysteine S-methyltransferase: mmuM (IG195_12670).
  D-Glycerate <=> 2-Phospho-D-glycerate. D-Glycerate + ATP <=> 2-Phospho-D-glycerate + ADP (R08572, EC 2.7.1.165). Catalysed by glycerate 2-kinase: IG195_08560.
  2-Phospho-D-glycerate <=> Phosphoenolpyruvate. 2-Phospho-D-glycerate <=> Phosphoenolpyruvate + H2O (R00658, EC 4.2.1.11). Catalysed by enolase 1/2/3: eno (IG195_02350), eno (IG195_20455).
  Ammonia <=> Carbamoyl phosphate. ATP + Ammonia + HCO3- <=> ADP + Carbamoyl phosphate + H2O (R00150, EC 2.7.2.2). Catalysed by carbamate kinase: arcC (IG195_21300).
  Ammonia <=> L-Glutamine. L-Glutamine + H2O <=> L-Glutamate + Ammonia (R00256, EC 3.5.1.2, 6.3.5.5). Catalysed by carbamoyl-phosphate synthase large subunit: carB; carbamoyl-phosphate synthase small subunit: carA; phosphoribosylformylglycinamidine synthase subunit PurQ / glutaminase: purQ (IG195_05140).
  ATP + Glycerol <=> ADP + sn-Glycerol 3-phosphate (R00847, EC 2.7.1.30). Catalysed by glycerol kinase: glpK (IG195_10740), glpK (IG195_16860).
  ADP <=> ATP. ATP + NDP <=> ADP + Nucleoside triphosphate (R00331, EC 2.7.4.6). Catalysed by nucleoside-diphosphate kinase: ndk (IG195_16305).
  N-Methylputrescine <=> 1-Methylpyrrolinium. N-Methylputrescine + Oxygen + H+ <=> 1-Methylpyrrolinium + Hydrogen peroxide + Ammonia (R04027, EC 1.4.3.21). Catalysed by primary-amine oxidase: IG195_21260.
  D-Ribulose 5-phosphate <=> D-Xylulose 5-phosphate (R01529, EC 5.1.3.1). Catalysed by ribulose-phosphate 3-epimerase: rpe (IG195_18995).
  D-Fructose 1,6-bisphosphate <=> Glycerone phosphate + D-Glyceraldehyde 3-phosphate (R01068, EC 4.1.2.13). Catalysed by fructose-bisphosphate aldolase, class II: IG195_01500.
  D-Glyceraldehyde 3-phosphate <=> 3-Phospho-D-glyceroyl phosphate. D-Glyceraldehyde 3-phosphate + Orthophosphate + NAD+ <=> 3-Phospho-D-glyceroyl phosphate + NADH + H+ (R01061, EC 1.2.1.12). Catalysed by glyceraldehyde 3-phosphate dehydrogenase (phosphorylating): gap (IG195_17715).
  D-Glyceraldehyde 3-phosphate + Sedoheptulose 7-phosphate <=> D-Erythrose 4-phosphate + D-Fructose 6-phosphate. Sedoheptulose 7-phosphate + D-Glyceraldehyde 3-phosphate <=> D-Erythrose 4-phosphate + D-Fructose 6-phosphate (R08575, EC 2.2.1.2). Catalysed by transaldolase: tal (IG195_17670).
  D-Fructose 6-phosphate <=> D-Fructose 1,6-bisphosphate. D-Fructose 1,6-bisphosphate + H2O <=> D-Fructose 6-phosphate + Orthophosphate (R00762, EC 3.1.3.11). Catalysed by fructose-1,6-bisphosphatase II: glpX (IG195_02170).
  2-Oxoadipate <=> Glutaryl-CoA. 2-Oxoadipate + CoA + NAD+ <=> Glutaryl-CoA + CO2 + NADH + H+ (R01933, EC 1.2.1.-). Catalysed by dihydrolipoyl dehydrogenase: lpdA.
  alpha-D-Glucose 6-phosphate <=> beta-D-Glucose 6-phosphate (R02739, EC 5.3.1.9). Catalysed by glucose-6-phosphate isomerase: IG195_17675.
  D-Glucono-1,5-lactone 6-phosphate <=> 6-Phospho-D-gluconate. D-Glucono-1,5-lactone 6-phosphate + H2O <=> 6-Phospho-D-gluconate (R02035, EC 3.1.1.31). Catalysed by 6-phosphogluconolactonase: pgl (IG195_17690).
  6-Phospho-D-gluconate <=> D-Ribulose 5-phosphate. 6-Phospho-D-gluconate + NADP+ <=> D-Ribulose 5-phosphate + CO2 + NADPH + H+ (R01528, EC 1.1.1.44). Catalysed by 6-phosphogluconate dehydrogenase: gnd (IG195_07800), gndA (IG195_16080).
  6-Phospho-D-gluconate <=> D-Ribulose 5-phosphate. 6-Phospho-D-gluconate + NAD+ <=> D-Ribulose 5-phosphate + CO2 + NADH + H+ (R10221, EC 1.1.1.343). Catalysed by 6-phosphogluconate dehydrogenase: gnd, gndA.
  alpha-D-Glucose 6-phosphate <=> beta-D-Fructose 6-phosphate (R02740, EC 5.3.1.9). Catalysed by glucose-6-phosphate isomerase: IG195_17675.
  alpha-D-Glucose 6-phosphate <=> D-Fructose 6-phosphate (R13199, EC 5.3.1.9). Catalysed by glucose-6-phosphate isomerase: IG195_17675.
  D-Glucose 6-phosphate <=> D-Glucose. ATP + D-Glucose <=> ADP + D-Glucose 6-phosphate (R00299, EC 2.7.1.2). Catalysed by glucokinase: IG195_01510.
  D-Glucose 6-phosphate <=> D-Fructose 6-phosphate (R00771, EC 5.3.1.9). Catalysed by glucose-6-phosphate isomerase: IG195_17675.
  Starch <=> D-Glucose 1-phosphate. Starch + Orthophosphate <=> Amylose + D-Glucose 1-phosphate (R02111, EC 2.4.1.1). Catalysed by glycogen phosphorylase: glgP (IG195_04085).
  Starch <=> Maltose + Dextrin. Starch <=> Dextrin + Maltose (R02112, EC 3.2.1.1). Catalysed by maltose alpha-D-glucosyltransferase / alpha-amylase: treS (IG195_04075).
  Maltodextrin <=> Maltose. Maltodextrin + H2O <=> Maltose (R11262, EC 3.2.1.1). Catalysed by maltose alpha-D-glucosyltransferase / alpha-amylase: treS.
  Succinate <=> Succinyl-CoA. ATP + Succinate + CoA <=> ADP + Orthophosphate + Succinyl-CoA (R00405, EC 6.2.1.5). Catalysed by succinyl-CoA synthetase alpha subunit: sucD (IG195_03340); succinyl-CoA synthetase beta subunit: sucC (IG195_03345).
  Succinate <=> Fumarate. Quinone + Succinate <=> Hydroquinone + Fumarate (R02164, EC 1.3.5.1). Catalysed by succinate dehydrogenase flavoprotein subunit: IG195_02440; succinate dehydrogenase cytochrome b subunit: sdhC (IG195_02430).
  L-Threonine <=> 2-Oxobutanoate. L-Threonine <=> 2-Oxobutanoate + Ammonia (R00996, EC 4.3.1.19). Catalysed by threonine dehydratase: IG195_02250.
  Penicillin <=> 6-Aminopenicillanate. Penicillin + H2O <=> Carboxylate + 6-Aminopenicillanate (R02170, EC 3.5.1.11). Catalysed by penicillin G amidase: IG195_10355.
  Cadaverine <=> 5-Aminopentanal. Cadaverine + H2O + Oxygen <=> 5-Aminopentanal + Ammonia + Hydrogen peroxide (R06740, EC 1.4.3.21). Catalysed by primary-amine oxidase: IG195_21260.
  IMP <=> 1-(5'-Phosphoribosyl)-5-formamido-4-imidazolecarboxamide. IMP + H2O <=> 1-(5'-Phosphoribosyl)-5-formamido-4-imidazolecarboxamide (R01127, EC 3.5.4.10). Catalysed by phosphoribosylaminoimidazolecarboxamide formyltransferase / IMP cyclohydrolase: purH (IG195_02625).
  Xanthosine 5'-phosphate <=> Xanthine. Xanthosine 5'-phosphate + Diphosphate <=> Xanthine + 5-Phospho-alpha-D-ribose 1-diphosphate (R02142, EC 2.4.2.8). Catalysed by hypoxanthine phosphoribosyltransferase: hpt (IG195_07250).
  Xanthosine 5'-phosphate <=> Xanthosine. Xanthosine 5'-phosphate + H2O <=> Xanthosine + Orthophosphate (R02719, EC 3.1.3.5). Catalysed by 5'-nucleotidase: IG195_05400.
  Sulfate <=> Adenylyl sulfate. ATP + Sulfate <=> Diphosphate + Adenylyl sulfate (R00529, EC 2.7.7.4). Catalysed by sulfate adenylyltransferase subunit 2: cysD (IG195_12660).
  N-Acetylornithine <=> L-Ornithine. N-Acetylornithine + H2O <=> Acetate + L-Ornithine (R00669, EC 3.5.1.16). Catalysed by acetylornithine deacetylase: IG195_05635.
  Ethanol <=> Acetaldehyde. Ethanol + NAD+ <=> Acetaldehyde + NADH + H+ (R00754, EC 1.1.1.1). Catalysed by S-(hydroxymethyl)glutathione dehydrogenase / alcohol dehydrogenase: IG195_15795; alcohol dehydrogenase, propanol-preferring: IG195_18590.
  beta-D-Glucose <=> beta-D-Glucose 6-phosphate. ATP + beta-D-Glucose <=> ADP + beta-D-Glucose 6-phosphate (R01600, EC 2.7.1.2). Catalysed by glucokinase: IG195_01510.
  alpha-D-Glucose <=> alpha-D-Glucose 6-phosphate. ATP + alpha-D-Glucose <=> ADP + alpha-D-Glucose 6-phosphate (R01786, EC 2.7.1.2). Catalysed by glucokinase: IG195_01510.
  Prunasin <=> Mandelonitrile. Prunasin + H2O <=> Mandelonitrile + D-Glucose (R02558, EC 3.2.1.21). Catalysed by beta-glucosidase: IG195_05055.
  Prunasin <=> Amygdalin. Prunasin + D-Glucose <=> Amygdalin + H2O (R02985, EC 3.2.1.21). Catalysed by beta-glucosidase: IG195_05055.
  Links (S)-2-Methylbutanoyl-CoA and CoA. (S)-2-Methylbutanoyl-CoA + Enzyme N6-(dihydrolipoyl)lysine <=> CoA + [Dihydrolipoyllysine-residue (2-methylpropanoyl)transferase] S-(2-methylbutanoyl)dihydrolipoyllysine (R03174, EC 2.3.1.168). Catalysed by 2-oxoisovalerate dehydrogenase E2 component (dihydrolipoyl transacylase): IG195_12495.
  5-Phosphoribosylamine <=> 5'-Phosphoribosylglycinamide. ATP + 5-Phosphoribosylamine + Glycine <=> ADP + Orthophosphate + 5'-Phosphoribosylglycinamide (R04144, EC 6.3.4.13). Catalysed by phosphoribosylamine---glycine ligase: purD (IG195_11625).
  5'-Phosphoribosylglycinamide <=> 5'-Phosphoribosyl-N-formylglycinamide. 10-Formyltetrahydrofolate + 5'-Phosphoribosylglycinamide <=> Tetrahydrofolate + 5'-Phosphoribosyl-N-formylglycinamide (R04325, EC 2.1.2.2). Catalysed by phosphoribosylglycinamide formyltransferase 1: IG195_02650.
  5'-Phosphoribosyl-N-formylglycinamide <=> 2-(Formamido)-N1-(5'-phosphoribosyl)acetamidine. ATP + 5'-Phosphoribosyl-N-formylglycinamide + L-Glutamine + H2O <=> ADP + Orthophosphate + 2-(Formamido)-N1-(5'-phosphoribosyl)acetamidine + L-Glutamate (R04463, EC 6.3.5.3). Catalysed by phosphoribosylformylglycinamidine synthase subunit PurS: purS (IG195_05135); phosphoribosylformylglycinamidine synthase subunit PurQ / glutaminase: purQ; phosphoribosylformylglycinamidine synthase subunit PurL: purL (IG195_05145).
  5-Carboxyamino-1-(5-phospho-D-ribosyl)imidazole <=> 1-(5-Phospho-D-ribosyl)-5-amino-4-imidazolecarboxylate (R07405, EC 5.4.99.18). Catalysed by 5-(carboxyamino)imidazole ribonucleotide mutase: purE (IG195_02150).
  1-(5'-Phosphoribosyl)-5-amino-4-(N-succinocarboxamide)-imidazole <=> 1-(5'-Phosphoribosyl)-5-amino-4-imidazolecarboxamide. 1-(5'-Phosphoribosyl)-5-amino-4-(N-succinocarboxamide)-imidazole <=> Fumarate + 1-(5'-Phosphoribosyl)-5-amino-4-imidazolecarboxamide (R04559, EC 4.3.2.2). Catalysed by adenylosuccinate lyase: purB (IG195_09295).
  1-(5'-Phosphoribosyl)-5-amino-4-imidazolecarboxamide <=> 1-(5'-Phosphoribosyl)-5-formamido-4-imidazolecarboxamide. 10-Formyltetrahydrofolate + 1-(5'-Phosphoribosyl)-5-amino-4-imidazolecarboxamide <=> Tetrahydrofolate + 1-(5'-Phosphoribosyl)-5-formamido-4-imidazolecarboxamide (R04560, EC 2.1.2.3). Catalysed by phosphoribosylaminoimidazolecarboxamide formyltransferase / IMP cyclohydrolase: purH.
  UDP-glucose <=> D-Glucose 1-phosphate. UTP + D-Glucose 1-phosphate <=> Diphosphate + UDP-glucose (R00289, EC 2.7.7.9). Catalysed by UTP--glucose-1-phosphate uridylyltransferase: galU (IG195_13780).
  D-Fructose <=> D-Fructose 6-phosphate. ATP + D-Fructose <=> ADP + D-Fructose 6-phosphate (R00760, EC 2.7.1.4). Catalysed by fructokinase: IG195_07540, IG195_09130.
  Sucrose <=> D-Fructose. Sucrose + H2O <=> D-Fructose + D-Glucose (R00801, EC 3.2.1.26). Catalysed by beta-fructofuranosidase: IG195_12560.
  alpha,alpha'-Trehalose 6-phosphate <=> alpha,alpha-Trehalose. alpha,alpha'-Trehalose 6-phosphate + H2O <=> alpha,alpha-Trehalose + Orthophosphate (R02778, EC 3.1.3.12). Catalysed by trehalose 6-phosphate phosphatase: otsB (IG195_04005).
  (S)-3-Methyl-2-oxopentanoic acid + Enzyme N6-(lipoyl)lysine <=> [Dihydrolipoyllysine-residue (2-methylpropanoyl)transferase] S-(2-methylbutanoyl)dihydrolipoyllysine + CO2 (R04225, EC 1.2.4.4). Catalysed by 2-oxoisovalerate dehydrogenase E1 component subunit alpha: pdhA (IG195_01255), pdhA (IG195_12485).
  Enzyme N6-(dihydrolipoyl)lysine + NAD+ <=> Enzyme N6-(lipoyl)lysine + NADH + H+ (R07618, EC 1.8.1.4). Catalysed by dihydrolipoyl dehydrogenase: lpdA.

[Other genes on the map]
  IG195_03880: hydrolase [K12251; EC 3.5.1.53]

This pathway is Biosynthesis of secondary metabolites - Arthrobacter sp. TES.
KEGG pathway artt01110
Class: Pathway map

[Modules complete in this genome]
  Valine/isoleucine biosynthesis, pyruvate => valine / 2-oxobutanoate => isoleucine (M00019)
  Cysteine biosynthesis, serine => cysteine (M00021)
  Shikimate pathway, phosphoenolpyruvate + erythrose-4P => chorismate (M00022)
  Histidine biosynthesis, PRPP => histidine (M00026)
  C5 isoprenoid biosynthesis, non-mevalonate pathway (M00096)
  Leucine biosynthesis, 2-oxoisovalerate => 2-oxoisocaproate (M00432)
  dTDP-L-Rha biosynthesis, Glc-1P => dTDP-L-Rha (M00793)
